One subsystem of 1653435.0 (lanl/friendlyNets), a genome-scale metabolic model of Merdimonas faecis: 6 reactions and 6 genes.
The model file names no subsystems; reactions are grouped by the subsystem or pathway that their identifiers have in BiGG, VMH, KEGG or MetaCyc, so a group may be only a fragment of its pathway.

1. (S)-malate hydro-lyase (fumarate-forming), EC 4.2.1.2
   L-Malate <=> H2O + Fumarate  (cytosol)
   Genes: BKD12_RS00945 or WP_270645112.1

2. Isocitrate:NADP+ oxidoreductase (decarboxylating), EC 1.1.1.42
   Isocitrate + NADP <=> NADPH + H+ + Oxalosuccinate  (cytosol)
   Genes: WP_270644090.1

3. oxalosuccinate carboxy-lyase (2-oxoglutarate-forming), EC 1.1.1.42, 4.1.1.-
   Oxalosuccinate + H+ => 2-Oxoglutarate + CO2  (cytosol)
   Genes: WP_270644090.1

4. isocitrate hydro-lyase (cis-aconitate-forming), EC 4.2.1.3
   Isocitrate <=> cis-Aconitate + H2O  (cytosol)
   Genes: WP_270644599.1

5. citrate hydro-lyase (cis-aconitate-forming), EC 4.2.1.3, 4.2.1.4
   Citrate <=> H2O + cis-Aconitate  (cytosol)
   Genes: WP_270644599.1

6. acetyl-CoA:oxaloacetate C-acetyltransferase (thioester-hydrolysing), EC 2.3.3.1, 2.3.3.16, 2.3.3.3
   H2O + Acetyl-CoA + Oxaloacetate => CoA + H+ + Citrate  (cytosol)
   Genes: WP_270644727.1 or BKD12_RS10580

Genes: WP_270644090.1, BKD12_RS00945, WP_270645112.1, WP_270644599.1, WP_270644727.1, BKD12_RS10580

Subsystem: Citrate cycle (TCA cycle)